Path2Models BMID000000142139: Nitrogen metabolism
Organism: Cronobacter sakazakii SP291
18 reactions and 13 genes.
The model assigns no subsystems; reactions are grouped by the KEGG pathway of their KEGG reaction, so a group may be only a fragment of its pathway. Arrows are two-way because the pipeline did not curate directions.

reaction | equation | compartment | EC | gene rule | PMID
MNXR32767_i: L-Glutamate:ammonia ligase (ADP-forming) | H(+) + L-glutamine zwitterion + ADP + phosphate ⇌ NH4(+) + ATP + L-glutamate | intracellular | 6.3.1.2 | CSSP291_18755 or CSSP291_08710 | -
MNXR31609_i: L-Glutamate:NADP+ oxidoreductase (transaminating) | H(+) + 2-oxoglutarate + L-glutamine zwitterion + NADPH ⇌ NADP(+) + 2 L-glutamate | intracellular | 1.4.1.13 | CSSP291_16740 or CSSP291_16745 or CSSP291_12605 | -
MNXR31608_i: L-glutamate:NAD+ oxidoreductase (transaminating) | H(+) + NADH(2-) + 2-oxoglutarate + L-glutamine zwitterion ⇌ NAD(+) + 2 L-glutamate | intracellular | 1.4.1.14 | CSSP291_16740 or CSSP291_16745 or CSSP291_12605 | -
MNXR32818_i: L-glutamate:NAD+ oxidoreductase (deaminating) | H2O + NAD(+) + L-glutamate ⇌ H(+) + NADH(2-) + NH4(+) + 2-oxoglutarate | intracellular | 1.4.1.2, 1.4.1.3, 1.4.1.4 | CSSP291_16740 or CSSP291_16745 | -
MNXR33333_i: L-Glutamate:NADP+ oxidoreductase (deaminating) | H2O + NADP(+) + L-glutamate ⇌ H(+) + NH4(+) + 2-oxoglutarate + NADPH | intracellular | 1.4.1.13, 1.4.1.2, 1.4.1.3, 1.4.1.4 | CSSP291_16740 or CSSP291_16745 | -
MNXR55793_i: NIRBD-RXN.c | 5 H(+) + 3 NADH(2-) + nitrite ⇌ NH4(+) + 2 H2O + 3 NAD(+) | intracellular | 1.6.6.-, 1.7.1.4 | CSSP291_20115 or CSSP291_20120 | -
MNXR10236_i: nitrite:NAD+ oxidoreductase | H(+) + NADH(2-) + nitrate ⇌ nitrite + H2O + NAD(+) | intracellular | 1.17.3.2, 1.7.1.1, 1.7.1.2 | CSSP291_07370 or CSSP291_07375 | -
MNXR56726_i: nitrite:acceptor oxidoreductase | nitrite + H2O + an oxidized electron acceptor ⇌ nitrate + AH2 | intracellular | 1.7.99.4 | CSSP291_07370 or CSSP291_07375 | -
MNXR7602_i: nitrite:ferredoxin oxidoreductase | nitrite + 2 oxidized ferredoxin + H2O ⇌ 2 reduced ferredoxin + nitrate | intracellular | 1.7.7.2 | CSSP291_07370 or CSSP291_07375 | -
MNXR56267_i: reduced ferredoxin:dinitrogen oxidoreductase (ATP-hydrolysing) | 8 H(+) + 8 reduced ferredoxin + 16 H2O + 16 ATP + dinitrogen ⇌ 2 NH4(+) + 8 oxidized ferredoxin + 16 ADP + 16 phosphate + H2 | intracellular | 1.18.6.1 | CSSP291_12545 | -
MNXR56716_i: Ammonia:ferredoxin oxidoreductase | 7 H(+) + nitrite + 6 reduced ferredoxin ⇌ NH4(+) + 6 oxidized ferredoxin + 2 H2O | intracellular | 1.7.7.1 | CSSP291_20115 or CSSP291_20120 | -
MNXR55794_i: Nitrite reductase (NAD(P)H) | 5 H(+) + nitrite + 3 NADPH ⇌ NH4(+) + 2 H2O + 3 NADP(+) | intracellular | 1.7.1.4 | CSSP291_20115 or CSSP291_20120 | -
MNXR6576_i: nitrite:NADP+ oxidoreductase | H(+) + nitrate + NADPH ⇌ nitrite + H2O + NADP(+) | intracellular | 1.7.1.1, 1.7.1.2, 1.7.1.3 | CSSP291_07370 or CSSP291_07375 | -
MNXR16264_i: ammonia:ferricytochrome-c oxidoreductase | 6 H(+) + nitrite + 6 ferrocytochrome c ⇌ NH4(+) + 2 H2O + 6 ferricytochrome c | intracellular | 1.7.2.2 | CSSP291_20115 or CSSP291_20120 | -
MNXR59798_i: Reduced flavodoxin:dinitrogen oxidoreductase (ATP-hydrolysing) | H2O + ATP + 6 a reduced flavodoxin + dinitrogen ⇌ 2 NH4(+) + 6 an oxidized flavodoxin + ADP + phosphate | intracellular | 1.19.6.1 | CSSP291_12545 | -
MNXR6370_i: Carbon-dioxide:ammonia ligase (ADP-forming,carbamate-phosphorylating) | 3 H(+) + carbamoyl phosphate(2-) + 2 ADP + phosphate ⇌ CO(2) + NH4(+) + H2O + 2 ATP | intracellular | 6.3.4.16 | CSSP291_16140 | -
MNXR2856_i: carbonate hydro-lyase (carbon-dioxide-forming) | H(+) + bicarbonate ⇌ CO(2) + H2O | intracellular | 1.6.5.4, 4.2.1.1 | CSSP291_14080 or CSSP291_14835 | -
MNXR5992_i: ATP:carbamate phosphotransferase | ATP + carbamate ⇌ carbamoyl phosphate(2-) + ADP | intracellular | 2.7.2.2, 6.3.4.16 | CSSP291_16140 | -

Genes: CSSP291_16740, CSSP291_16745, CSSP291_12605, CSSP291_18755, CSSP291_08710, CSSP291_07370, CSSP291_07375, CSSP291_20115, CSSP291_20120, CSSP291_14080, CSSP291_14835, CSSP291_16140, CSSP291_12545